Transport, periplasmatic in Klebsiella pneumoniae subsp pneumoniae KPNIH16 (part 2 of 3)
Subsystem of AGORA2 Klebsiella pneumoniae subsp pneumoniae KPNIH16, a genome-scale metabolic model of Klebsiella pneumoniae subsp pneumoniae KPNIH16, version 2.01. It holds 488 reactions.
Reactions are grouped by the subsystem they have in other AGORA2 strains.

- Fe2+ [extracellular] ⇌ Fe2+ [periplasm]. Fe2+ diffusion extracellular to periplasm, no gene assigned.
- ATP [cytoplasm] + Fe2+ [periplasm] + H2O [cytoplasm] → ADP [cytoplasm] + Fe2+ [cytoplasm] + H+ [cytoplasm] + phosphate [cytoplasm]. iron (II) transport via ABC system, periplasmatic, no gene assigned.
- Fe3+ [extracellular] ⇌ Fe3+ [periplasm]. Fe3+ diffusion extracellular to periplasm, no gene assigned.
- ATP [cytoplasm] + Fe3+ [periplasm] + H2O [cytoplasm] → ADP [cytoplasm] + Fe3+ [cytoplasm] + H+ [cytoplasm] + phosphate [cytoplasm]. iron (III) transport via ABC system, periplasmatic (EC 3.6.3.30), no gene assigned.
- Fe3+ [periplasm] → Fe3+ [cytoplasm]. iron III transport, periplasmatic, no gene assigned.
- Ferrichrome [extracellular] ⇌ Ferrichrome [periplasm]. Ferrichrome diffusion extracellular to periplasm, no gene assigned.
- ATP [cytoplasm] + Ferrichrome [periplasm] + H2O [cytoplasm] → ADP [cytoplasm] + Ferrichrome [cytoplasm] + H+ [cytoplasm] + phosphate [cytoplasm]. Ferrichrome transport via ABC module, periplasmatic (EC 3.6.3.34), no gene assigned.
- Formate [extracellular] ⇌ Formate [periplasm]. Formate diffusion extracellular to periplasm, no gene assigned.
- Formate [periplasm] + H+ [periplasm] ⇌ Formate [cytoplasm] + H+ [cytoplasm]. formate transport in via proton symport, periplasmatic, no gene assigned.
- D-Fructose [extracellular] ⇌ D-Fructose [periplasm]. D-Fructose diffusion extracellular to periplasm, no gene assigned.
- D-Fructose [periplasm] + Phosphoenolpyruvate [cytoplasm] → D-Fructose 1-phosphate [cytoplasm] + Pyruvate [cytoplasm]. D-fructose transport via PEP:Pyr PTS, periplasmatic, no gene assigned.
- D-Fructose [periplasm] ⇌ D-Fructose [cytoplasm]. Transport of D-Fructose via Uniport, periplasmatic, no gene assigned.
- L-Fucose 1-phosphate [extracellular] ⇌ L-Fucose 1-phosphate [periplasm]. L-Fucose 1-phosphate diffusion extracellular to periplasm, no gene assigned.
- L-Fucose 1-phosphate [periplasm] + 2 phosphate [cytoplasm] ⇌ L-Fucose 1-phosphate [cytoplasm] + 2 phosphate [periplasm]. Fucose 1-phosphate transport via phosphate antiport, periplasmatic, no gene assigned.
- L-fucose [extracellular] ⇌ L-fucose [periplasm]. L-fucose diffusion extracellular to periplasm, no gene assigned.
- 2 L-fucose [periplasm] + H+ [periplasm] ⇌ 2 L-fucose [cytoplasm] + H+ [cytoplasm]. L-fucose transport via proton symport (2 per proton), periplasmatic, no gene assigned.
- Fumarate [extracellular] ⇌ Fumarate [periplasm]. Fumarate diffusion extracellular to periplasm, no gene assigned.
- Fumarate [periplasm] + 2 H+ [periplasm] → Fumarate [cytoplasm] + 2 H+ [cytoplasm]. Fumarate transport via proton symport (2 H), periplasmatic, no gene assigned.
- Fumarate [cytoplasm] ⇌ Fumarate [periplasm]. Fumarate transport via diffusion, periplasmatic, no gene assigned.
- D-Glucose 6-phosphate [extracellular] ⇌ D-Glucose 6-phosphate [periplasm]. D-Glucose 6-phosphate diffusion extracellular to periplasm, no gene assigned.
- D-Glucose 6-phosphate [periplasm] + 2 phosphate [cytoplasm] → D-Glucose 6-phosphate [cytoplasm] + 2 phosphate [periplasm]. Glucose-6-phosphate transport via phosphate antiport, periplasmatic, no gene assigned.
- D-Galactonate [extracellular] ⇌ D-Galactonate [periplasm]. D-Galactonate diffusion extracellular to periplasm, no gene assigned.
- D-Galactonate [periplasm] + H+ [periplasm] ⇌ D-Galactonate [cytoplasm] + H+ [cytoplasm]. D-galactonate transport via proton symport, reversible, periplasmatic, no gene assigned.
- D-Galactarate [extracellular] ⇌ D-Galactarate [periplasm]. D-Galactarate diffusion extracellular to periplasm, no gene assigned.
- D-Galactarate [periplasm] + H+ [periplasm] ⇌ D-Galactarate [cytoplasm] + H+ [cytoplasm]. galactarate transport in via proton symport, periplasmatic, no gene assigned.
- galactitol [extracellular] ⇌ galactitol [periplasm]. galactitol diffusion extracellular to periplasm, no gene assigned.
- galactitol [periplasm] + Phosphoenolpyruvate [cytoplasm] → Galactitol 1-phosphate [cytoplasm] + Pyruvate [cytoplasm]. Galactitol transport via PEP:Pyr PTS, periplasmatic, no gene assigned.
- D-Galacturonate [cytoplasm] + H+ [cytoplasm] ⇌ D-Galacturonate [periplasm] + H+ [periplasm]. galacturonate transport in via proton symport, periplasmatic, no gene assigned.
- D-Galacturonate [extracellular] ⇌ D-Galacturonate [periplasm]. D-Galacturonate diffusion extracellular to periplasm, no gene assigned.
- D-Galactose [extracellular] ⇌ D-Galactose [periplasm]. D-Galactose diffusion extracellular to periplasm, no gene assigned.
- ATP [cytoplasm] + D-Galactose [periplasm] + H2O [cytoplasm] → ADP [cytoplasm] + D-Galactose [cytoplasm] + H+ [cytoplasm] + phosphate [cytoplasm]. D-galactose transport via ABC system, periplasmatic (EC 3.6.3.17), no gene assigned.
- D-Galactose [periplasm] ⇌ D-Galactose [cytoplasm]. Galactose Transport (Uniport), periplasmatic, no gene assigned.
- D-Galactose [periplasm] + 2 H+ [periplasm] → D-Galactose [cytoplasm] + 2 H+ [cytoplasm]. D-Galactose Transport via Proton Symport, periplasmatic, no gene assigned.
- D-Glucosamine [extracellular] ⇌ D-Glucosamine [periplasm]. D-Glucosamine diffusion extracellular to periplasm, no gene assigned.
- D-Glucosamine [periplasm] + Phosphoenolpyruvate [cytoplasm] → D-Glucosamine 6-phosphate [cytoplasm] + Pyruvate [cytoplasm]. D-glucosamine transport via PEP:Pyr PTS, periplasmatic, no gene assigned.
- glycocholate [extracellular] ⇌ glycocholate [periplasm]. Glycocholate diffusion extracellular to periplasm, no gene assigned.
- D-gluconate [extracellular] ⇌ D-gluconate [periplasm]. D-gluconate diffusion extracellular to periplasm, no gene assigned.
- D-gluconate [periplasm] + H+ [periplasm] ⇌ D-gluconate [cytoplasm] + H+ [cytoplasm]. D-gluconate transport via proton symport, reversible, periplasmatic, no gene assigned.
- D-glucarate(2-) [extracellular] ⇌ D-glucarate(2-) [periplasm]. D-glucarate(2-) diffusion extracellular to periplasm, no gene assigned.
- D-glucarate(2-) [periplasm] + H+ [periplasm] ⇌ D-glucarate(2-) [cytoplasm] + H+ [cytoplasm]. glucarate transport in via proton symport, periplasmatic, no gene assigned.
- D-glucuronate [extracellular] ⇌ D-glucuronate [periplasm]. D-glucuronate diffusion extracellular to periplasm, no gene assigned.
- D-glucuronate [periplasm] + H+ [periplasm] ⇌ D-glucuronate [cytoplasm] + H+ [cytoplasm]. glucuronate transport in via proton symport, periplasmatic, no gene assigned.
- D-glucose [extracellular] ⇌ D-glucose [periplasm]. D-glucose diffusion extracellular to periplasm, no gene assigned.
- ATP [cytoplasm] + D-glucose [periplasm] + H2O [cytoplasm] → ADP [cytoplasm] + D-glucose [cytoplasm] + H+ [cytoplasm] + phosphate [cytoplasm]. D-glucose transport via ABC system, periplasmatic (EC 3.6.3.17), no gene assigned.
- D-glucose [periplasm] + Phosphoenolpyruvate [cytoplasm] → D-Glucose 6-phosphate [cytoplasm] + Pyruvate [cytoplasm]. D-glucose transport via PEP:Pyr PTS, periplasmatic, no gene assigned.
- D-glucose [periplasm] + H+ [periplasm] → D-glucose [cytoplasm] + H+ [cytoplasm]. D-glucose transport in via proton symport, periplasmatic, no gene assigned.
- L-glutamine [extracellular] ⇌ L-glutamine [periplasm]. L-glutamine diffusion extracellular to periplasm, no gene assigned.
- ATP [cytoplasm] + L-glutamine [periplasm] + H2O [cytoplasm] → ADP [cytoplasm] + L-glutamine [cytoplasm] + H+ [cytoplasm] + phosphate [cytoplasm]. L-glutamine transport via ABC system, periplasmatic (EC 3.6.3.21), no gene assigned.
- L-glutamate [extracellular] ⇌ L-glutamate [periplasm]. L-glutamate diffusion extracellular to periplasm, no gene assigned.
- ATP [cytoplasm] + L-glutamate [periplasm] + H2O [cytoplasm] → ADP [cytoplasm] + L-glutamate [cytoplasm] + H+ [cytoplasm] + phosphate [cytoplasm]. L-glutamate transport via ABC system, periplasmatic (EC 3.6.3.21), no gene assigned.
- L-glutamate [periplasm] + H+ [periplasm] ⇌ L-glutamate [cytoplasm] + H+ [cytoplasm]. L-glutamate transport via proton symport, reversible, periplasmatic, no gene assigned.
- L-glutamate [periplasm] + Sodium [periplasm] → L-glutamate [cytoplasm] + Sodium [cytoplasm]. Major Facilitator (Mfs) Tcdb:2.A.18.6.3, periplasmatic, no gene assigned.
- Glycyl-L-asparagine [extracellular] ⇌ Glycyl-L-asparagine [periplasm]. Glycyl-L-asparagine diffusion extracellular to periplasm, no gene assigned.
- ATP [cytoplasm] + Glycyl-L-asparagine [periplasm] + H2O [cytoplasm] → ADP [cytoplasm] + Glycyl-L-asparagine [cytoplasm] + H+ [cytoplasm] + phosphate [cytoplasm]. Glycyl-L-asparagine transport via ABC system, periplasmatic, no gene assigned.
- Glycyl-L-aspartate [extracellular] ⇌ Glycyl-L-aspartate [periplasm]. Glycyl-L-aspartate diffusion extracellular to periplasm, no gene assigned.
- ATP [cytoplasm] + Glycyl-L-aspartate [periplasm] + H2O [cytoplasm] → ADP [cytoplasm] + Glycyl-L-aspartate [cytoplasm] + H+ [cytoplasm] + phosphate [cytoplasm]. Glycyl-L-aspartate transport via ABC system, periplasmatic, no gene assigned.
- glycine betaine [extracellular] ⇌ glycine betaine [periplasm]. glycine betaine diffusion extracellular to periplasm, no gene assigned.
- ATP [cytoplasm] + glycine betaine [periplasm] + H2O [cytoplasm] → ADP [cytoplasm] + glycine betaine [cytoplasm] + H+ [cytoplasm] + phosphate [cytoplasm]. Glycine betaine transport via ABC system, periplasmatic, no gene assigned.
- glycine betaine [periplasm] + H+ [periplasm] ⇌ glycine betaine [cytoplasm] + H+ [cytoplasm]. Glycine betaine transport via proton symport, reversible, periplasmatic, no gene assigned.
- Glycerol 3-phosphate [extracellular] ⇌ Glycerol 3-phosphate [periplasm]. Glycerol 3-phosphate diffusion extracellular to periplasm, no gene assigned.
- ATP [cytoplasm] + Glycerol 3-phosphate [periplasm] + H2O [cytoplasm] → ADP [cytoplasm] + Glycerol 3-phosphate [cytoplasm] + H+ [cytoplasm] + phosphate [cytoplasm]. sn-Glycerol 3-phosphate transport via ABC system, periplasmatic (EC 3.6.3.20), no gene assigned.
- Glycerol 3-phosphate [periplasm] + H+ [periplasm] → Glycerol 3-phosphate [cytoplasm] + H+ [cytoplasm]. glycerol-3-phosphate transport in via proton symport irreversible, periplasmatic, no gene assigned.
- Gly-Cys [extracellular] ⇌ Gly-Cys [periplasm]. Gly-Cys diffusion extracellular to periplasm, no gene assigned.
- ATP [cytoplasm] + Gly-Cys [periplasm] + H2O [cytoplasm] → ADP [cytoplasm] + Gly-Cys [cytoplasm] + H+ [cytoplasm] + phosphate [cytoplasm]. Gly-Cys ABC transporter, periplasmatic, no gene assigned.
- Glycerol [extracellular] ⇌ Glycerol [periplasm]. Glycerol diffusion extracellular to periplasm, no gene assigned.
- Glycerol [cytoplasm] ⇌ Glycerol [periplasm]. Glycerol Transport via Channel, periplasmatic, no gene assigned.
- Glycyl-L-glutamine [extracellular] ⇌ Glycyl-L-glutamine [periplasm]. Glycyl-L-glutamine diffusion extracellular to periplasm, no gene assigned.
- ATP [cytoplasm] + Glycyl-L-glutamine [periplasm] + H2O [cytoplasm] → ADP [cytoplasm] + Glycyl-L-glutamine [cytoplasm] + H+ [cytoplasm] + phosphate [cytoplasm]. Glycyl-L-glutamine transport via ABC system, periplasmatic, no gene assigned.
- Glycyl-L-glutamate [extracellular] ⇌ Glycyl-L-glutamate [periplasm]. Glycyl-L-glutamate diffusion extracellular to periplasm, no gene assigned.
- ATP [cytoplasm] + Glycyl-L-glutamate [periplasm] + H2O [cytoplasm] → ADP [cytoplasm] + Glycyl-L-glutamate [cytoplasm] + H+ [cytoplasm] + phosphate [cytoplasm]. Glycyl-L-glutamate transport via ABC system, periplasmatic, no gene assigned.
- Glycylleucine [extracellular] ⇌ Glycylleucine [periplasm]. Glycylleucine diffusion extracellular to periplasm, no gene assigned.
- Glycylleucine [periplasm] + H+ [periplasm] → Glycylleucine [cytoplasm] + H+ [cytoplasm]. Transport of Glycylleucine by the Apical Pept1 Amino Acid Transporters, periplasmatic, no gene assigned.
- Glycyl-L-methionine [extracellular] ⇌ Glycyl-L-methionine [periplasm]. Glycyl-L-methionine diffusion extracellular to periplasm, no gene assigned.
- ATP [cytoplasm] + Glycyl-L-methionine [periplasm] + H2O [cytoplasm] → ADP [cytoplasm] + Glycyl-L-methionine [cytoplasm] + H+ [cytoplasm] + phosphate [cytoplasm]. Glycyl-L-methionine transport via ABC system, periplasmatic, no gene assigned.
- Glycylphenylalanine [extracellular] ⇌ Glycylphenylalanine [periplasm]. Glycylphenylalanine diffusion extracellular to periplasm, no gene assigned.
- ATP [cytoplasm] + Glycylphenylalanine [periplasm] + H2O [cytoplasm] → ADP [cytoplasm] + Glycylphenylalanine [cytoplasm] + H+ [cytoplasm] + phosphate [cytoplasm]. Glycyl-L-phenylalanine transport via ABC system, periplasmatic, no gene assigned.
- Glycylproline [extracellular] ⇌ Glycylproline [periplasm]. Glycylproline diffusion extracellular to periplasm, no gene assigned.
- ATP [cytoplasm] + Glycylproline [periplasm] + H2O [cytoplasm] → ADP [cytoplasm] + Glycylproline [cytoplasm] + H+ [cytoplasm] + phosphate [cytoplasm]. Glycyl-L-proline transport via ABC system, periplasmatic, no gene assigned.
- Glycyl-L-tyrosine [extracellular] ⇌ Glycyl-L-tyrosine [periplasm]. Glycyl-L-tyrosine diffusion extracellular to periplasm, no gene assigned.
- ATP [cytoplasm] + Glycyl-L-tyrosine [periplasm] + H2O [cytoplasm] → ADP [cytoplasm] + Glycyl-L-tyrosine [cytoplasm] + H+ [cytoplasm] + phosphate [cytoplasm]. Glycyl-L-tyrosine transport via ABC system, periplasmatic, no gene assigned.
- Glycine [extracellular] ⇌ Glycine [periplasm]. Glycine diffusion extracellular to periplasm, no gene assigned.
- Glycine [periplasm] + H+ [periplasm] ⇌ Glycine [cytoplasm] + H+ [cytoplasm]. Glycine Reversible Transport via Proton Symport, periplasmatic, no gene assigned.
- Guanosine [extracellular] ⇌ Guanosine [periplasm]. Guanosine diffusion extracellular to periplasm, no gene assigned.
- Guanosine [periplasm] + H+ [periplasm] ⇌ Guanosine [cytoplasm] + H+ [cytoplasm]. Guanosine Transport in via Proton Symport Reversible, periplasmatic, no gene assigned.
- H2O [extracellular] ⇌ H2O [periplasm]. Water diffusion extracellular to periplasm, no gene assigned.
- H2O [periplasm] ⇌ H2O [cytoplasm]. H2O Transport via Diffusion, periplasmatic, no gene assigned.
- Hydrogen [cytoplasm] ⇌ Hydrogen [periplasm]. hydrogen transport, periplasmatic, no gene assigned.
- Hydrogen [extracellular] ⇌ Hydrogen [periplasm]. Hydrogen diffusion extracellular to periplasm, no gene assigned.
- Hexadecanoate (n-C16:0) [extracellular] ⇌ Hexadecanoate (n-C16:0) [periplasm]. Hexadecanoate (n-C16:0) diffusion extracellular to periplasm, no gene assigned.
- H+ [periplasm] + Hexadecanoate (n-C16:0) [periplasm] → H+ [cytoplasm] + Hexadecanoate (n-C16:0) [cytoplasm]. Hexadecanoate transport via proton symport, periplasmatic, no gene assigned.
- hexanesulfonate [extracellular] ⇌ hexanesulfonate [periplasm]. hexanesulfonate diffusion extracellular to periplasm, no gene assigned.
- ATP [cytoplasm] + H2O [cytoplasm] + hexanesulfonate [periplasm] → ADP [cytoplasm] + H+ [cytoplasm] + hexanesulfonate [cytoplasm] + phosphate [cytoplasm]. hexanesulfonate transport via ABC system, periplasmatic, no gene assigned.
- ATP [cytoplasm] + H2O [cytoplasm] + Hg2+ [cytoplasm] → ADP [cytoplasm] + H+ [cytoplasm] + Hg2+ [periplasm] + phosphate [cytoplasm]. Mercury (Hg+2) ABC transporter, periplasmatic, no gene assigned.
- Hg2+ [extracellular] ⇌ Hg2+ [periplasm]. Hg2+ diffusion extracellular to periplasm, no gene assigned.
- L-histidine [extracellular] ⇌ L-histidine [periplasm]. L-histidine diffusion extracellular to periplasm, no gene assigned.
- L-histidine [cytoplasm] ⇌ L-histidine [periplasm]. Transport of L-Histidine by Y+ Transporter, periplasmatic, no gene assigned.
- ATP [cytoplasm] + H2O [cytoplasm] + L-histidine [periplasm] → ADP [cytoplasm] + H+ [cytoplasm] + L-histidine [cytoplasm] + phosphate [cytoplasm]. L-histidine transport via ABC system, periplasmatic (EC 3.6.3.21), no gene assigned.
- H+ [periplasm] + L-histidine [periplasm] → H+ [cytoplasm] + L-histidine [cytoplasm]. L histidine transport in via proton symport, periplasmatic, no gene assigned.
- Hypoxanthine [extracellular] ⇌ Hypoxanthine [periplasm]. Hypoxanthine diffusion extracellular to periplasm, no gene assigned.
- Hypoxanthine [periplasm] → Hypoxanthine [cytoplasm]. Hypoxanthine transport irreversible, periplasmatic, no gene assigned.
- H+ [extracellular] ⇌ H+ [periplasm]. proton diffusion extracellular to periplasm, no gene assigned.
- L-isoleucine [extracellular] ⇌ L-isoleucine [periplasm]. L-isoleucine diffusion extracellular to periplasm, no gene assigned.
- ATP [cytoplasm] + H2O [cytoplasm] + L-isoleucine [periplasm] → ADP [cytoplasm] + H+ [cytoplasm] + L-isoleucine [cytoplasm] + phosphate [cytoplasm]. L-isoleucine transport via ABC system, periplasmatic, no gene assigned.
- H+ [periplasm] + L-isoleucine [periplasm] ⇌ H+ [cytoplasm] + L-isoleucine [cytoplasm]. L-isoleucine reversible transport via proton symport, periplasmatic, no gene assigned.
- L-isoleucine [periplasm] + Sodium [periplasm] → L-isoleucine [cytoplasm] + Sodium [cytoplasm]. Transport of L-Isoleucine  via Sodium Symport, periplasmatic, no gene assigned.
- myo-inositol [extracellular] ⇌ myo-inositol [periplasm]. myo-inositol diffusion extracellular to periplasm, no gene assigned.
- H+ [periplasm] + myo-inositol [periplasm] ⇌ H+ [cytoplasm] + myo-inositol [cytoplasm]. Transport of Inositol via Proton Symport, periplasmatic, no gene assigned.
- Inosine [extracellular] ⇌ Inosine [periplasm]. Inosine diffusion extracellular to periplasm, no gene assigned.
- H+ [periplasm] + Inosine [periplasm] ⇌ H+ [cytoplasm] + Inosine [cytoplasm]. Inosine Transport in via Proton Symport, Reversible, periplasmatic, no gene assigned.
- Isethionic acid [extracellular] ⇌ Isethionic acid [periplasm]. Isethionic acid diffusion extracellular to periplasm, no gene assigned.
- ATP [cytoplasm] + H2O [cytoplasm] + Isethionic acid [periplasm] → ADP [cytoplasm] + H+ [cytoplasm] + Isethionic acid [cytoplasm] + phosphate [cytoplasm]. isethionate transport via ABC system, periplasmatic, no gene assigned.
- Isoniazid [extracellular] ⇌ Isoniazid [periplasm]. Isoniazid diffusion extracellular to periplasm, no gene assigned.
- Isoniazid [periplasm] ⇌ Isoniazid [cytoplasm]. Isoniazid permease, periplasmatic, no gene assigned.
- Kestopentaose (4 fru, 1 glc inulin-type fructo-oligosaccharide) [extracellular] ⇌ Kestopentaose (4 fru, 1 glc inulin-type fructo-oligosaccharide) [periplasm]. Kestopentaose (4 fru, 1 glc inulin-type fructo-oligosaccharide) diffusion extracellular to periplasm, no gene assigned.
- Kestotetraose (3 fru, 1 glc inulin-type fructo-oligosaccharide) [extracellular] ⇌ Kestotetraose (3 fru, 1 glc inulin-type fructo-oligosaccharide) [periplasm]. Kestotetraose (3 fru, 1 glc inulin-type fructo-oligosaccharide) diffusion extracellular to periplasm, no gene assigned.
- Kestose (2 fru, 1 glc inulin-type fructo-oligosaccharide) [extracellular] ⇌ Kestose (2 fru, 1 glc inulin-type fructo-oligosaccharide) [periplasm]. Kestose (2 fru, 1 glc inulin-type fructo-oligosaccharide) diffusion extracellular to periplasm, no gene assigned.
- potassium [extracellular] ⇌ potassium [periplasm]. potassium diffusion extracellular to periplasm, no gene assigned.
- potassium [periplasm] ⇌ potassium [cytoplasm]. potassium transport via uniport reversible (facilitated diffusion), periplasmatic, no gene assigned.
- H+ [periplasm] + potassium [cytoplasm] → H+ [cytoplasm] + potassium [periplasm]. potassium proton antiporter irreversible, periplasmatic, no gene assigned.
- Lactulose [extracellular] ⇌ Lactulose [periplasm]. Lactulose diffusion extracellular to periplasm, no gene assigned.
- H+ [periplasm] + Lactulose [periplasm] ⇌ H+ [cytoplasm] + Lactulose [cytoplasm]. Lactulose transport via proton symport, periplasmatic, no gene assigned.
- D-lactate [extracellular] ⇌ D-lactate [periplasm]. D-lactate diffusion extracellular to periplasm, no gene assigned.
- H+ [periplasm] + D-lactate [periplasm] ⇌ H+ [cytoplasm] + D-lactate [cytoplasm]. D-Lactate Transport via Proton Symport, periplasmatic, no gene assigned.
- L-lactate [extracellular] ⇌ L-lactate [periplasm]. L-lactate diffusion extracellular to periplasm, no gene assigned.
- H+ [periplasm] + L-lactate [periplasm] ⇌ H+ [cytoplasm] + L-lactate [cytoplasm]. L-Lactate Reversible Transport via Proton Symport, periplasmatic, no gene assigned.
- Lactose [extracellular] ⇌ Lactose [periplasm]. Lactose diffusion extracellular to periplasm, no gene assigned.
- ATP [cytoplasm] + H2O [cytoplasm] + Lactose [periplasm] → ADP [cytoplasm] + H+ [cytoplasm] + Lactose [cytoplasm] + phosphate [cytoplasm]. lactose transport via ABC system (import), periplasmatic, no gene assigned.
- H+ [periplasm] + Lactose [periplasm] ⇌ H+ [cytoplasm] + Lactose [cytoplasm]. Lactose transport via proton symport, periplasmatic, no gene assigned.
- L-cysteate(1-) [extracellular] ⇌ L-cysteate(1-) [periplasm]. L-cysteate(1-) diffusion extracellular to periplasm, no gene assigned.
- L-cysteate(1-) [periplasm] + ATP [cytoplasm] + H2O [cytoplasm] → L-cysteate(1-) [cytoplasm] + ADP [cytoplasm] + H+ [cytoplasm] + phosphate [cytoplasm]. L-cysteate transport via ABC system, periplasmatic, no gene assigned.
- L-leucine [extracellular] ⇌ L-leucine [periplasm]. L-leucine diffusion extracellular to periplasm, no gene assigned.
- ATP [cytoplasm] + H2O [cytoplasm] + L-leucine [periplasm] → ADP [cytoplasm] + H+ [cytoplasm] + L-leucine [cytoplasm] + phosphate [cytoplasm]. L-leucine transport via ABC system, periplasmatic, no gene assigned.
- H+ [periplasm] + L-leucine [periplasm] ⇌ H+ [cytoplasm] + L-leucine [cytoplasm]. L-leucine reversible transport via proton symport, periplasmatic, no gene assigned.
- L-leucine [periplasm] + Sodium [periplasm] → L-leucine [cytoplasm] + Sodium [cytoplasm]. Transport of L-Leucine via Sodium Symport, periplasmatic, no gene assigned.
- Glycodeoxycholic Acid [extracellular] ⇌ Glycodeoxycholic Acid [periplasm]. Glycodeoxycholic Acid diffusion extracellular to periplasm, no gene assigned.
- Maltohexaose [extracellular] ⇌ Maltohexaose [periplasm]. Maltohexaose diffusion extracellular to periplasm, no gene assigned.
- ATP [cytoplasm] + H2O [cytoplasm] + Maltohexaose [periplasm] → ADP [cytoplasm] + H+ [cytoplasm] + Maltohexaose [cytoplasm] + phosphate [cytoplasm]. maltohexaose transport via ABC system, periplasmatic, no gene assigned.
- maltotriose [extracellular] ⇌ maltotriose [periplasm]. maltotriose diffusion extracellular to periplasm, no gene assigned.
- ATP [cytoplasm] + H2O [cytoplasm] + maltotriose [periplasm] → ADP [cytoplasm] + H+ [cytoplasm] + maltotriose [cytoplasm] + phosphate [cytoplasm]. Maltotriose transport via ABC system, periplasmatic (EC 3.6.3), no gene assigned.
- Maltose [extracellular] ⇌ Maltose [periplasm]. Maltose diffusion extracellular to periplasm, no gene assigned.
- ATP [cytoplasm] + H2O [cytoplasm] + Maltose [periplasm] → ADP [cytoplasm] + H+ [cytoplasm] + Maltose [cytoplasm] + phosphate [cytoplasm]. maltose transport via ABC system, periplasmatic (EC 3.6.3.19), no gene assigned.
- Maltose [periplasm] + Phosphoenolpyruvate [cytoplasm] → Maltose 6-phosphate [cytoplasm] + Pyruvate [cytoplasm]. maltose transport via PEP:Pyr PTS, periplasmatic, no gene assigned.
- L-malate [extracellular] ⇌ L-malate [periplasm]. (S)-malate(2-) diffusion extracellular to periplasm, no gene assigned.
- L-malate [periplasm] + Sodium [periplasm] ⇌ L-malate [cytoplasm] + Sodium [cytoplasm]. na1[c]/malate symporter, periplasmatic, no gene assigned.
- H+ [periplasm] + L-malate [periplasm] ⇌ H+ [cytoplasm] + L-malate [cytoplasm]. L-malate reversible transport via proton symport, periplasmatic, no gene assigned.
- 2 H+ [periplasm] + L-malate [periplasm] → 2 H+ [cytoplasm] + L-malate [cytoplasm]. Malate transport via proton symport (2 H), periplasmatic, no gene assigned.
- D-Mannose 6-phosphate [extracellular] ⇌ D-Mannose 6-phosphate [periplasm]. D-Mannose 6-phosphate diffusion extracellular to periplasm, no gene assigned.
- D-Mannose 6-phosphate [periplasm] + 2 phosphate [cytoplasm] → D-Mannose 6-phosphate [cytoplasm] + 2 phosphate [periplasm]. Mannose-6-phosphate transport via phosphate antiport, periplasmatic, no gene assigned.
- mannotriose (beta-1,4) [extracellular] ⇌ mannotriose (beta-1,4) [periplasm]. mannotriose (beta-1,4) diffusion extracellular to periplasm, no gene assigned.
- ATP [cytoplasm] + H2O [cytoplasm] + mannotriose (beta-1,4) [periplasm] → ADP [cytoplasm] + H+ [cytoplasm] + mannotriose (beta-1,4) [cytoplasm] + phosphate [cytoplasm]. mannotriose transport via ABC transporter, periplasmatic, no gene assigned.
- D-Mannose [extracellular] ⇌ D-Mannose [periplasm]. D-Mannose diffusion extracellular to periplasm, no gene assigned.
- ATP [cytoplasm] + H2O [cytoplasm] + D-Mannose [periplasm] → ADP [cytoplasm] + H+ [cytoplasm] + D-Mannose [cytoplasm] + phosphate [cytoplasm]. mannose transport via ABC transporter, periplasmatic, no gene assigned.
- D-Mannose [periplasm] + Phosphoenolpyruvate [cytoplasm] → D-Mannose 6-phosphate [cytoplasm] + Pyruvate [cytoplasm]. D-mannose transport via PEP:Pyr PTS, periplasmatic, no gene assigned.
- Melibiose [extracellular] ⇌ Melibiose [periplasm]. Melibiose diffusion extracellular to periplasm, no gene assigned.
- ATP [cytoplasm] + H2O [cytoplasm] + Melibiose [periplasm] → ADP [cytoplasm] + H+ [cytoplasm] + Melibiose [cytoplasm] + phosphate [cytoplasm]. melibiose transport via ABC system (import), periplasmatic, no gene assigned.
- H+ [periplasm] + Melibiose [periplasm] ⇌ H+ [cytoplasm] + Melibiose [cytoplasm]. Melibiose transport in via symport, reversible, periplasmatic, no gene assigned.
- methanol [extracellular] ⇌ methanol [periplasm]. methanol diffusion extracellular to periplasm, no gene assigned.
- methanol [periplasm] ⇌ methanol [cytoplasm]. Methanol Diffusion, periplasmatic, no gene assigned.